One subsystem of Model Exported from COBRA Toolbox (emilpaulitz/PCM), a genome-scale metabolic model of an organism or community that the file does not name: 5 reactions and 9 genes.

1. CBP synthase, EC 6.3.5.5
   H2O, water + 2 Adenosine 5-triphosphate + Glutamine + Bicarbonate -> 2 Adenosine 5-diphosphate + Orthophosphate + Glutamate + 2 H+, proton + Carbamoyl phosphate  (chloroplast)
   Genes: (lcl_NC_052233.1_prot_XP_038723528.1_945 or lcl_NC_052233.1_prot_XP_038723533.1_946 or lcl_NC_052233.1_prot_XP_038723542.1_947) and At3g27740

2. (S)-dihydroorotate amidohydrolase, EC 3.5.2.3
   H2O, water + (S)-Dihydroorotate <-> 2 H+, proton + N-Carbamoyl-L-aspartate  (chloroplast)
   Genes: lcl_NC_052248.1_prot_XP_038682080.1_182

3. orotidine-5'-phosphate:diphosphate phospho-alpha-D-ribosyl-transferase, EC 2.4.2.10
   Diphosphate, Pyrophosphate + Orotidine 5'-phosphate <-> 2 H+, proton + 5-Phosphoribosyl 1-pyrophosphate + Orotate  (chloroplast)
   Genes: Potri.003G198500 or Potri.001G026300
   Note: Evidence and GPR from Uniprot or BRENDA

4. carbamoyl-phosphate:L-aspartate carbamoyltransferase, EC 2.1.3.2
   Aspartate + Carbamoyl phosphate -> Orthophosphate + H+, proton + N-Carbamoyl-L-aspartate  (chloroplast)
   Genes: LOC119985307 or LOC119989049

5. orotidine-5'-phosphate carboxy-lyase (UMP-forming), EC 4.1.1.23
   Orotidine 5'-phosphate -> CO2, carbon dioxide + 2 H+, proton + Uridine 5-phosphate  (chloroplast)
   Genes: Potri.003G198500 or Potri.001G026300
   Note: Evidence and GPR from Uniprot or BRENDA

Subsystem: MetaCyc:UMP biosynthesis I